One subsystem of H. lacustris strain haep (asaldivar93/haematococcus_lacustris), a genome-scale metabolic model of an organism or community that the file does not name: 3 reactions and 3 genes.

reaction | equation | compartment | EC | gene rule | PMID
Pyridoxal:oxygen 4-oxidoreductase | H2O + O2 + Pyridoxal -> 4-Pyridoxate + H+ + Hydrogen peroxide | cytoplasm | 1.2.3.8 | KAL6754670.1 | -
Pyridoxine:NADP+ 4-oxidoreductase | H+ + Nicotinamide adenine dinucleotide phosphate - reduced + Pyridoxal <-> Nicotinamide adenine dinucleotide phosphate + Pyridoxine | cytoplasm | 1.1.1.65 | KAL6753421.1 | -
Pyridoxal 5-phosphate synthase | D-glyceraldehyde 3-phosphate + L-Glutamine + D-Ribulose 5-phosphate -> L-Glutamate + H+ + 3 H2O + Phosphate + Pyridoxal phosphate | cytoplasm | 4.3.3.6 | KAL6760135.1 | -

Genes: KAL6754670.1, KAL6753421.1, KAL6760135.1

Subsystem: G_Vitamin B6 metabolism